Plastoquinone biosynthesis in Arabidopsis thaliana
Subsystem of Model Exported from COBRA Toolbox (emilpaulitz/PCM), a genome-scale metabolic model of Arabidopsis thaliana. It holds 5 reactions and 10 genes.

1. L-tyrosine:2-oxoglutarate aminotransferase (R00734), EC 2.6.1.1, 2.6.1.9
   alpha-Ketoglutarate, 2-Oxoglutarate + H+, proton + L-Tyrosine ⇌ Glutamate + 3-(4-Hydroxyphenyl)pyruvate  (chloroplast)
   Genes: HISN6B or AAT or ASP5 or HPA1 or ASP3

2. 4-hydroxyphenylpyruvate:oxygen oxidoreductase (hydroxylating,decarboxylating); 1.13.11.27 (R02521)
   O2, oxygen + 3-(4-Hydroxyphenyl)pyruvate → CO2, carbon dioxide + Homogentisate  (chloroplast)
   Genes: PDS1

3. all-trans-nonaprenyl-diphosphate:homogentisate nonaprenyltransferase (decarboxylating); 2.5.1.117 (R08782)
   all-trans-Nonaprenyl diphosphate + Homogentisate ⇌ CO2, carbon dioxide + Diphosphate, Pyrophosphate + 3 H+, proton + 2-Methyl-6-solanyl-1,4-benzoquinol  (chloroplast)
   Genes: HST

4. geranylgeranyl-diphosphate:isopentenyl-diphosphate transtransferase (adding 5 isopentenyl units; 2.5.1.85 (R09251)
   3 H+, proton + 5 [PR0101] Isopentenyl_diphosphate + Geranylgeranyl_diphosphate → 5 Diphosphate, Pyrophosphate + all-trans-Nonaprenyl diphosphate  (chloroplast)
   Genes: SPS2 or SPS1

5. S-adenosyl-L-methionine:2-methyl-6-solanyl-1,4-benzoquinol C3-methyltransferase (R10709), EC 2.1.1.295
   S-Adenosylmethionine + 2-Methyl-6-solanyl-1,4-benzoquinol → Adenosylhomocysteine + H+, proton + Plastoquinol-9  (chloroplast)
   Genes: APG1